agita_genomic (mishakula-group/Dechloromonas_agitata_GSM): 8-amino-7-oxononanoate biosynthesis IV
Organism: an organism or community that the file does not name
37 reactions and 9 genes.

reaction | equation | compartment | EC | gene rule | PMID
(3R)-3-Hydroxybutanoyl-[acyl-carrier-protein] hydro-lyase | (R)-3-Hydroxybutanoyl-[acyl-carrier protein]-c0 => H2O-c0 + But-2-enoyl-[acyl-carrier protein]-c0 | cytosol | 4.2.1.59, 4.2.1.58, 4.2.1.60, 4.2.1.61 | NZ_KI912532_1_2838980_2838549 | -
Butyryl-[acyl-carrier protein]:malonyl-CoA C-acyltransferase(decarboxylating, oxoacyl- and enoyl-reducing) | H+-c0 + NADH-c0 + But-2-enoyl-[acyl-carrier protein]-c0 => NAD-c0 + Butyryl-ACP | cytosol | 1.3.1.9 | NZ_KI912532_1_1936474_1935722 or NZ_KI912532_1_2278586_2280244 or NZ_KI912532_1_2784610_2785392 or NZ_KI912532_1_3248902_3250452 or NZ_KI912532_1_615450_613840 | -
enoyl-[acyl-carrier-protein] reductase (NADH) (n-C12:1) | H+-c0 + NADH-c0 + trans-3-cis-5-dodecenoyl-[acyl-carrier protein]-c0 <=> NAD-c0 + cis-dodec-5-enoyl-[acyl-carrier protein] | cytosol | 1.3.1.9 | NZ_KI912532_1_1936474_1935722 or NZ_KI912532_1_2784610_2785392 | -
enoyl-[acyl-carrier-protein] reductase (NADH) (n-C14:1) | H+-c0 + NADH-c0 + trans-3-cis-7-myristoleoyl-[acyl-carrier protein]-c0 <=> NAD-c0 + Tetradecenoyl-ACP | cytosol | 1.3.1.9 | NZ_KI912532_1_1936474_1935722 or NZ_KI912532_1_2784610_2785392 | -
enoyl-[acyl-carrier-protein] reductase (NADH) (n-C16:1) | H+-c0 + NADH-c0 + trans-3-cis-9-palmitoleoyl-[acyl-carrier protein]-c0 <=> NAD-c0 + Hexadecenoyl-ACP | cytosol | 1.3.1.9 | NZ_KI912532_1_1936474_1935722 or NZ_KI912532_1_2784610_2785392 | -
enoyl-[acyl-carrier-protein] reductase (NADH) (n-C18:1) | H+-c0 + NADH-c0 + trans-3-cis-11-vacceoyl-[acyl-carrier protein]-c0 <=> NAD-c0 + Octadecenoyl-ACP | cytosol | 1.3.1.9 | NZ_KI912532_1_1936474_1935722 or NZ_KI912532_1_2784610_2785392 | -
3-hydroxyacyl-[acyl-carrier-protein] dehydratase (n-C4:0) | (R)-3-Hydroxyacyl-[acyl-carrier protein]-c0 <=> H2O-c0 + But-2-enoyl-[acyl-carrier protein]-c0 | cytosol | 4.2.1.59, 4.2.1.58, 4.2.1.60, 4.2.1.61 | NZ_KI912532_1_2838980_2838549 | -
(3R)-3-Hydroxybutanoyl-[acyl-carrier-protein] hydro-lyase | D-3-Hydroxyhexanoyl-[acp]-c0 <=> H2O-c0 + (2E)-Hexenoyl-[acp]-c0 | cytosol | 2.3.1.86 | NZ_KI912532_1_2278586_2280244 or NZ_KI912532_1_2838980_2838549 or NZ_KI912532_1_3248902_3250452 or NZ_KI912532_1_615450_613840 | -
(3R)-3-Hydroxypalmitoyl-[acyl-carrier-protein] hydro-lyase | R-3-hydroxypalmitoyl-acyl-carrierprotein--c0 <=> H2O-c0 + (2E)-Hexadecenoyl-[acp]-c0 | cytosol | 2.3.1.86 | NZ_KI912532_1_2278586_2280244 or NZ_KI912532_1_2838980_2838549 or NZ_KI912532_1_3248902_3250452 or NZ_KI912532_1_615450_613840 | -
(3R)-3-Hydroxybutanoyl-[acyl-carrier-protein] hydro-lyase | (R)-3-Hydroxydecanoyl-[acyl-carrier protein]-c0 <=> H2O-c0 + (2E)-Decenoyl-[acp]-c0 | cytosol | 2.3.1.86 | NZ_KI912532_1_2278586_2280244 or NZ_KI912532_1_2838980_2838549 or NZ_KI912532_1_3248902_3250452 or NZ_KI912532_1_615450_613840 | -
(3R)-3-Hydroxypalmitoyl-[acyl-carrier-protein] hydro-lyase | (R)-3-Hydroxytetradecanoyl-[acyl-carrier-protein]-c0 <=> H2O-c0 + (2E)-Tetradecenoyl-[acp]-c0 | cytosol | 2.3.1.86 | NZ_KI912532_1_2278586_2280244 or NZ_KI912532_1_2838980_2838549 or NZ_KI912532_1_3248902_3250452 or NZ_KI912532_1_615450_613840 | -
(3R)-3-Hydroxypalmitoyl-[acyl-carrier protein] hydro-lyase | R-3-hydroxypalmitoyl-acyl-carrierprotein--c0 <=> H2O-c0 + 2-Hexadecenoyl-[acyl-carrier protein] | cytosol | 4.2.1.59, 4.2.1.58, 4.2.1.60, 4.2.1.61 | NZ_KI912532_1_2838980_2838549 | -
Tetradecanoyl-[acyl-carrier protein]:malonyl-CoA C-acyltransferase(decarboxylating, oxoacyl- and enoyl-reducing) | H+-c0 + NADH-c0 + (2E)-Tetradecenoyl-[acp]-c0 => NAD-c0 + Myristoyl-ACP | cytosol | 1.3.1.9 | NZ_KI912532_1_1936474_1935722 or NZ_KI912532_1_2278586_2280244 or NZ_KI912532_1_2784610_2785392 or NZ_KI912532_1_3248902_3250452 or NZ_KI912532_1_615450_613840 | -
Decanoyl-[acyl-carrier protein]:malonyl-CoA C-acyltransferase(decarboxylating, oxoacyl- and enoyl-reducing) | H+-c0 + NADH-c0 + (2E)-Decenoyl-[acp]-c0 => NAD-c0 + Decanoyl-ACP | cytosol | 1.3.1.9 | NZ_KI912532_1_1936474_1935722 or NZ_KI912532_1_2278586_2280244 or NZ_KI912532_1_2784610_2785392 or NZ_KI912532_1_3248902_3250452 or NZ_KI912532_1_615450_613840 | -
trans hexadecenoyl-[acp] reductase | H+-c0 + NADH-c0 + (2E)-Hexadecenoyl-[acp]-c0 => NAD-c0 + Palmitoyl-ACP | cytosol | 1.3.1.9 | NZ_KI912532_1_1936474_1935722 or NZ_KI912532_1_2784610_2785392 | - Closed in the default model.
Hexanoyl-[acyl-carrier protein]:malonyl-CoA C-acyltransferase(decarboxylating, oxoacyl- and enoyl-reducing) | H+-c0 + NADH-c0 + (2E)-Hexenoyl-[acp]-c0 => NAD-c0 + Hexanoyl-ACP | cytosol | 1.3.1.9 | NZ_KI912532_1_1936474_1935722 or NZ_KI912532_1_2278586_2280244 or NZ_KI912532_1_2784610_2785392 or NZ_KI912532_1_3248902_3250452 or NZ_KI912532_1_615450_613840 | -
(3R)-3-Hydroxybutanoyl-[acyl-carrier-protein] hydro-lyase | (R)-3-Hydroxyoctanoyl-[acyl-carrier protein]-c0 => H2O-c0 + (2E)-Octenoyl-[acp]-c0 | cytosol | 2.3.1.86 | NZ_KI912532_1_2278586_2280244 or NZ_KI912532_1_2838980_2838549 or NZ_KI912532_1_3248902_3250452 or NZ_KI912532_1_615450_613840 | -
Octanoyl-[acyl-carrier protein]:malonyl-CoA C-acyltransferase(decarboxylating, oxoacyl- and enoyl-reducing) | H+-c0 + NADH-c0 + (2E)-Octenoyl-[acp]-c0 => NAD-c0 + Octanoyl-ACP | cytosol | 1.3.1.9 | NZ_KI912532_1_1936474_1935722 or NZ_KI912532_1_2278586_2280244 or NZ_KI912532_1_2784610_2785392 or NZ_KI912532_1_3248902_3250452 or NZ_KI912532_1_615450_613840 | -
6-Carboxyhexanoyl-CoA:L-alanine C-carboxyhexanoyltransferase (decarboxylating) | H+-c0 + L-Alanine-c0 + Pimeloyl-CoA-c0 => CO2-c0 + CoA-c0 + 8-Amino-7-oxononanoate-c0 | cytosol | 2.3.1.47 | NZ_KI912532_1_2207186_2206092 | -
Dodecanoyl-[acyl-carrier protein]:malonyl-CoA C-acyltransferase(decarboxylating, oxoacyl- and enoyl-reducing) | H+-c0 + NADH-c0 + (2E)-Dodecenoyl-[acp]-c0 => NAD-c0 + Dodecanoyl-ACP | cytosol | 1.3.1.9 | NZ_KI912532_1_1936474_1935722 or NZ_KI912532_1_2278586_2280244 or NZ_KI912532_1_2784610_2785392 or NZ_KI912532_1_3248902_3250452 or NZ_KI912532_1_615450_613840 | -
(3R)-3-Hydroxypalmitoyl-[acyl-carrier-protein]:NADP+ oxidoreductase | NADP-c0 + R-3-hydroxypalmitoyl-acyl-carrierprotein--c0 <=> H+-c0 + NADPH-c0 + 3-oxohexadecanoyl-acp-c0 | cytosol | 1.1.1.100 | NZ_KI912532_1_1567951_1567211 or NZ_KI912532_1_2278586_2280244 or NZ_KI912532_1_2700445_2701182 or NZ_KI912532_1_3248902_3250452 or NZ_KI912532_1_615450_613840 | -
(3R)-3-Hydroxyhexanoyl-[acyl-carrier-protein]:NADP+ oxidoreductase | NADP-c0 + D-3-Hydroxyhexanoyl-[acp]-c0 <=> H+-c0 + NADPH-c0 + 3-Oxohexanoyl-[acp]-c0 | cytosol | 1.1.1.100 | NZ_KI912532_1_1567951_1567211 or NZ_KI912532_1_2278586_2280244 or NZ_KI912532_1_2700445_2701182 or NZ_KI912532_1_3248902_3250452 or NZ_KI912532_1_615450_613840 | -
(3R)-3-Hydroxydecanoyl-[acyl-carrier-protein]:NADP+ oxidoreductase | H+-c0 + NADPH-c0 + 3-oxodecanoyl-acp-c0 => NADP-c0 + (R)-3-Hydroxydecanoyl-[acyl-carrier protein]-c0 | cytosol | 1.1.1.100 | NZ_KI912532_1_1567951_1567211 or NZ_KI912532_1_2278586_2280244 or NZ_KI912532_1_2700445_2701182 or NZ_KI912532_1_3248902_3250452 or NZ_KI912532_1_615450_613840 | -
(3R)-3-Hydroxybutanoyl-[acyl-carrier protein]:NADP+ oxidoreductase | NADP-c0 + (R)-3-Hydroxybutanoyl-[acyl-carrier protein]-c0 <=> H+-c0 + NADPH-c0 + Acetoacetyl-ACP-c0 | cytosol | 1.1.1.100 | NZ_KI912532_1_1567951_1567211 or NZ_KI912532_1_2278586_2280244 or NZ_KI912532_1_2700445_2701182 or NZ_KI912532_1_3248902_3250452 or NZ_KI912532_1_615450_613840 | -
(3R)-3-Hydroxydodecanoyl-[acyl-carrier-protein]:NADP+ oxidoreductase | NADP-c0 + D-3-Hydroxydodecanoyl-[acp]-c0 <=> H+-c0 + NADPH-c0 + 3-oxododecanoyl-acp-c0 | cytosol | 1.1.1.100 | NZ_KI912532_1_1567951_1567211 or NZ_KI912532_1_2278586_2280244 or NZ_KI912532_1_2700445_2701182 or NZ_KI912532_1_3248902_3250452 or NZ_KI912532_1_615450_613840 | -
(3R)-3-Hydroxyoctanoyl-[acyl-carrier-protein]:NADP+ oxidoreductase | NADP-c0 + (R)-3-Hydroxyoctanoyl-[acyl-carrier protein]-c0 <=> H+-c0 + NADPH-c0 + 3-oxooctanoyl-acp-c0 | cytosol | 1.1.1.100 | NZ_KI912532_1_1567951_1567211 or NZ_KI912532_1_2278586_2280244 or NZ_KI912532_1_2700445_2701182 or NZ_KI912532_1_3248902_3250452 or NZ_KI912532_1_615450_613840 | -
(3R)-3-Hydroxytetradecanoyl-[acyl-carrier-protein]:NADP+ oxidoreductase | NADP-c0 + (R)-3-Hydroxytetradecanoyl-[acyl-carrier-protein]-c0 <=> H+-c0 + NADPH-c0 + 3-oxotetradecanoyl-acp-c0 | cytosol | 1.1.1.100 | NZ_KI912532_1_1567951_1567211 or NZ_KI912532_1_2278586_2280244 or NZ_KI912532_1_2700445_2701182 or NZ_KI912532_1_3248902_3250452 or NZ_KI912532_1_615450_613840 | -
rxn07579 | H+-c0 + NADH-c0 + (2E)-Octadecenoyl-[acp]-c0 => NAD-c0 + Stearoyl-[acyl-carrier protein] | cytosol | 1.3.1.9 | NZ_KI912532_1_1936474_1935722 or NZ_KI912532_1_2784610_2785392 | -
3-oxoacyl-[acyl-carrier-protein] reductase (n-C12:1) | H+-c0 + NADPH-c0 + 3-oxo-cis-dodec-5-enoyl-[acyl-carrier protein]-c0 <=> NADP-c0 + (R)-3-hydroxy-cis-dodec-5-enoyl-[acyl-carrier protein]-c0 | cytosol | 1.1.1.100 | NZ_KI912532_1_1567951_1567211 or NZ_KI912532_1_2700445_2701182 | -
3-hydroxyacyl-[acyl-carrier-protein] dehydratase (n-C12:1) | (R)-3-hydroxy-cis-dodec-5-enoyl-[acyl-carrier protein]-c0 => H2O-c0 + trans-3-cis-5-dodecenoyl-[acyl-carrier protein]-c0 | cytosol | 4.2.1.59, 4.2.1.58, 4.2.1.60, 4.2.1.61 | NZ_KI912532_1_2838980_2838549 | -
3-oxoacyl-[acyl-carrier-protein] reductase (n-C14:1) | H+-c0 + NADPH-c0 + 3-oxo-cis-myristol-7-eoyl-[acyl-carrier protein]-c0 <=> NADP-c0 + (R)-3-hydroxy-cis-myristol-7-eoyl-[acyl-carrier protein]-c0 | cytosol | 1.1.1.100 | NZ_KI912532_1_1567951_1567211 or NZ_KI912532_1_2700445_2701182 | -
3-hydroxyacyl-[acyl-carrier-protein] dehydratase (n-C14:1) | (R)-3-hydroxy-cis-myristol-7-eoyl-[acyl-carrier protein]-c0 => H2O-c0 + trans-3-cis-7-myristoleoyl-[acyl-carrier protein]-c0 | cytosol | 4.2.1.59, 4.2.1.58, 4.2.1.60, 4.2.1.61 | NZ_KI912532_1_2838980_2838549 | -
3-oxoacyl-[acyl-carrier-protein] reductase (n-C16:1) | H+-c0 + NADPH-c0 + 3-oxo-cis-palm-9-eoyl-[acyl-carrier protein]-c0 <=> NADP-c0 + (R)-3-hydroxy-cis-palm-9-eoyl-[acyl-carrier protein]-c0 | cytosol | 1.1.1.100 | NZ_KI912532_1_1567951_1567211 or NZ_KI912532_1_2700445_2701182 | -
3-hydroxyacyl-[acyl-carrier-protein] dehydratase (n-C16:1) | (R)-3-hydroxy-cis-palm-9-eoyl-[acyl-carrier protein]-c0 => H2O-c0 + trans-3-cis-9-palmitoleoyl-[acyl-carrier protein]-c0 | cytosol | 4.2.1.59, 4.2.1.58, 4.2.1.60, 4.2.1.61 | NZ_KI912532_1_2838980_2838549 | -
3-oxoacyl-[acyl-carrier-protein] reductase (n-C18:0) | H+-c0 + NADPH-c0 + 3-Oxooctadecanoyl-[acyl-carrier protein]-c0 <=> NADP-c0 + R-3-Hydroxyoctadecanoyl-acyl-carrierprotein--c0 | cytosol | 1.1.1.100 | NZ_KI912532_1_1567951_1567211 or NZ_KI912532_1_2700445_2701182 | -
3-oxoacyl-[acyl-carrier-protein] reductase (n-C18:1) | H+-c0 + NADPH-c0 + 3-oxo-cis-vacc-11-enoyl-[acyl-carrier protein]-c0 <=> NADP-c0 + (R)-3-hydroxy-cis-vacc-11-enoyl-[acyl-carrier protein]-c0 | cytosol | 1.1.1.100 | NZ_KI912532_1_1567951_1567211 or NZ_KI912532_1_2700445_2701182 | -
3-hydroxyacyl-[acyl-carrier-protein] dehydratase (n-C18:1) | (R)-3-hydroxy-cis-vacc-11-enoyl-[acyl-carrier protein]-c0 => H2O-c0 + trans-3-cis-11-vacceoyl-[acyl-carrier protein]-c0 | cytosol | 4.2.1.59, 4.2.1.58, 4.2.1.60, 4.2.1.61 | NZ_KI912532_1_2838980_2838549 | -